One subsystem of SRR9222407.asm1 (Gibbons-Lab/2021_microbiome_course_data), a genome-scale metabolic model of an organism or community that the file does not name: 8 reactions and 21 genes.
The model file names no subsystems; reactions are grouped by the subsystem or pathway that their identifiers have in BiGG, VMH, KEGG or MetaCyc, so a group may be only a fragment of its pathway.

reaction | equation | compartment | EC | gene rule | PMID
Glutaminase | L-Glutamine + H2O → L-Glutamate + Ammonium | periplasm | 1.4.1.13, 1.4.7.1, 3.5.1.2, 3.5.1.38, 4.3.3.6, 6.3.4.2, 6.3.5.2, 6.3.5.4, 6.3.5.5 | k141_393_3 | -
Glutamine synthetase | ATP + L-Glutamate + Ammonium → ADP + L-Glutamine + H+ + Phosphate | cytosol | 6.3.1.2 | k141_2630_11 | -
Glutaminase | L-Glutamine + H2O → L-Glutamate + Ammonium | cytosol | 1.4.1.13, 1.4.7.1, 3.5.1.2, 3.5.1.38, 4.3.3.6, 6.3.4.2, 6.3.5.2, 6.3.5.4, 6.3.5.5 | k141_1104_20 or k141_125_16 or k141_1780_21 or k141_1861_2 or k141_2683_7 or k141_3029_1 or k141_93_3 | -
Glutamate Decarboxylase | L-Glutamate + H+ → 4-Aminobutanoate + CO2 | cytosol | 4.1.1.15 | k141_125_15 or k141_432_2 or k141_971_2 | -
Glutamate dehydrogenase  NAD | L-Glutamate + H2O + Nicotinamide adenine dinucleotide ⇌ 2-Oxoglutarate + H+ + Nicotinamide adenine dinucleotide - reduced + Ammonium | cytosol | 1.4.1.2, 1.4.1.3, 1.4.1.4 | k141_1517_2 or k141_2963_10 | -
Glutamate dehydrogenase (NADP) | L-Glutamate + H2O + Nicotinamide adenine dinucleotide phosphate ⇌ 2-Oxoglutarate + H+ + Nicotinamide adenine dinucleotide phosphate - reduced + Ammonium | cytosol | 1.4.1.13, 1.4.1.3, 1.4.1.4 | k141_1763_1 or k141_2963_10 or k141_2963_5 or (k141_2854_5 and k141_93_3) | -
Glutamate synthase  NADH2 | 2-Oxoglutarate + L-Glutamine + H+ + Nicotinamide adenine dinucleotide - reduced → 2 L-Glutamate + Nicotinamide adenine dinucleotide | cytosol | 1.4.1.14 | k141_1773_4 or k141_1812_19 or k141_2854_5 or k141_93_3 or (k141_1773_3 and k141_2854_5) | -
Glutamate synthase (NADPH) | 2-Oxoglutarate + L-Glutamine + H+ + Nicotinamide adenine dinucleotide phosphate - reduced → 2 L-Glutamate + Nicotinamide adenine dinucleotide phosphate | cytosol | 1.4.1.13 | k141_1812_19 or k141_2455_6 or k141_2854_5 or k141_93_3 or (k141_1773_3 and k141_2854_5) or (k141_2455_6 and k141_2854_5) or (k141_2854_5 and k141_93_3) | -

Genes: k141_2630_11, k141_125_15, k141_432_2, k141_971_2, k141_1517_2, k141_2963_10, k141_1763_1, k141_2963_5, k141_2854_5, k141_93_3, k141_1104_20, k141_125_16, k141_1780_21, k141_1861_2, k141_2683_7, k141_3029_1, k141_393_3, k141_1773_4, k141_1812_19, k141_1773_3, k141_2455_6

Subsystem: Glutamate metabolism